Butanoate metabolism in an organism or community that the file does not name
Subsystem of NL_bin_26_pep (JianfengLiu1/Biohydrogen_GEMs_iMeta), a genome-scale metabolic model of an organism or community that the file does not name. It holds 6 reactions and 4 genes.
The model file names no subsystems; reactions are grouped by the subsystem or pathway that their identifiers have in BiGG, VMH, KEGG or MetaCyc, so a group may be only a fragment of its pathway.

1. AAAN
   Acetaldehyde + Acetyl-CoA + H+ + Nicotinamide adenine dinucleotide - reduced <=> S-acetoin + Coenzyme A + Nicotinamide adenine dinucleotide  (cytosol)
   Genes: NL_bin_26_GM001688

2. ACTD_1
   Diacetyl + Nicotinamide adenine dinucleotide - reduced + H+ => R Acetoin + Nicotinamide adenine dinucleotide  (cytosol)
   Genes: NL_bin_26_GM000954

3. 3-Hydroxybutanoyl-CoA:NADP+ oxidoreductase (HBCO_nadp), EC 1.1.1.157, 1.1.1.35
   Acetoacetyl-CoA + H+ + Nicotinamide adenine dinucleotide phosphate - reduced <=> (S)-3-Hydroxybutanoyl-CoA + Nicotinamide adenine dinucleotide phosphate  (cytosol)
   Genes: NL_bin_26_GM001092
   Rhea 16197, 16198; KEGG R01976; MetaNetX MNXR100565

4. HCO3 equilibration reaction (HCO3E), EC 4.2.1.1
   CO2 + H2O <=> H+ + Bicarbonate  (cytosol)
   Genes: none (spontaneous)
   Rhea 10748, 10749; KEGG R00132, R10092; MetaNetX MNXR100482

5. SAOR
   Diacetyl + Nicotinamide adenine dinucleotide - reduced + H+ => S-acetoin + Nicotinamide adenine dinucleotide  (cytosol)
   Genes: NL_bin_26_GM000954

6. T2ECR
   Crotonoyl-CoA + H+ + Nicotinamide adenine dinucleotide phosphate - reduced => Butanoyl-CoA + Nicotinamide adenine dinucleotide phosphate  (cytosol)
   Genes: NL_bin_26_GM001694